phaeogem Ectocarpus sp6 SP: 9-lipoxygenase and 9-allene oxide synthase pathway
Organism: Ectocarpus
3 reactions and 2 genes.

reaction | equation | compartment | EC | gene rule | PMID
RXN-8499 | (9S)-HPODE => 9,10-epoxy-10,12Z-octadecadienoate + H2O | cytosol | - | (Ecto_sp6_S_contig37_10759_1) or (Ecto_sp6_S_contig53_13818_1) | -
RXN-8501 | 9,10-epoxy-10,12Z-octadecadienoate + H2O => (12Z)-9-hydroxy-10-oxo-octadec-12-enoate | cytosol | - | - | -
RXN-8500: rxn07655 | 9(S)-HPOTE => 9,10-epoxy-10,12Z,15Z-octadecatrienoate + H2O | cytosol | - | (Ecto_sp6_S_contig53_13818_1) or (Ecto_sp6_S_contig37_10759_1) | -

Genes: Ecto_sp6_S_contig37_10759_1, Ecto_sp6_S_contig53_13818_1